Path2Models BMID000000141244: Pantothenate and CoA biosynthesis
Organism: Salmonella enterica subsp. enterica serovar Typhimurium str. 798
22 reactions and 45 genes.
The model assigns no subsystems; reactions are grouped by the KEGG pathway of their KEGG reaction, so a group may be only a fragment of its pathway. Arrows are two-way because the pipeline did not curate directions.

reaction | equation | compartment | EC | gene rule | PMID
MNXR392_i: pyruvate:pyruvate acetaldehydetransferase (decarboxylating) | H(+) + 2 pyruvate ⇌ CO(2) + 2-acetyllactate | intracellular | 2.2.1.6, 4.1.3.18 | UMN798_0128 or UMN798_0129 or UMN798_4125 or UMN798_4126 or UMN798_4238 or UMN798_4239 or MetaCyc_GH9O_146_MONOMER or MetaCyc_GH9O_147_MONOMER or MetaCyc_GH9O_4707_MONOMER or MetaCyc_GH9O_4708_MONOMER or MetaCyc_GH9O_4836_MONOMER or MetaCyc_GH9O_4837_MONOMER | -
MNXR3145_i: 2,3-Dihydroxy-3-methylbutanoate:NADP+ oxidoreductase (isomerizing) | H(+) + 2-acetyllactate + NADPH ⇌ NADP(+) + 2,3-dihydroxy-3-methylbutanoate | intracellular | 1.1.1.86 | UMN798_4246 or MetaCyc_GH9O_4844_MONOMER | -
MNXR1535_i: 2,3-Dihydroxy-3-methylbutanoate hydro-lyase | 2,3-dihydroxy-3-methylbutanoate ⇌ H2O + 3-methyl-2-oxobutanoate | intracellular | 4.2.1.9 | UMN798_3834 or UMN798_4241 or MetaCyc_GH9O_4839_MONOMER | -
MNXR32586_i: L-Valine:2-oxoglutarate aminotransferase | 3-methyl-2-oxobutanoate + L-glutamate ⇌ L-valine zwitterion + 2-oxoglutarate | intracellular | 2.6.1.42, 2.6.1.6 | UMN798_4240 or UMN798_2516 or UMN798_3981 or MetaCyc_GH9O_4838_MONOMER | -
MNXR3626_i: 5,10-Methylenetetrahydrofolate:3-methyl-2-oxobutanoate hydroxymethyltransferase | (6R)-5,10-methylenetetrahydrofolate + H2O + 3-methyl-2-oxobutanoate ⇌ (6S)-5,6,7,8-tetrahydrofolate + 2-dehydropantoate | intracellular | 2.1.2.11 | UMN798_0202 or MetaCyc_GH9O_224_MONOMER | -
MNXR1788_i: (R)-Pantoate:NADP+ 2-oxidoreductase | H(+) + NADPH + 2-dehydropantoate ⇌ NADP(+) + (R)-pantoate | intracellular | 1.1.1.169 | UMN798_0477 or UMN798_2778 or MetaCyc_GH9O_351_MONOMER | -
MNXR4088_i: (R)-Pantoate:beta-alanine ligase (AMP-forming) | H(+) + diphosphate(3-) + AMP + (R)-pantothenate ⇌ beta-alanine zwitterion + ATP + (R)-pantoate | intracellular | 6.3.2.1 | UMN798_0201 or MetaCyc_GH9O_222_MONOMER | -
MNXR855_i: L-aspartate 1-carboxy-lyase (beta-alanine-forming) | H(+) + L-aspartate(1-) ⇌ CO(2) + beta-alanine zwitterion | intracellular | 4.1.1.11, 4.1.1.15 | UMN798_0200 or MetaCyc_GH9O_221_MONOMER | -
MNXR6078_i: Pantothenate amidohydrolase | H2O + (R)-pantothenate ⇌ beta-alanine zwitterion + (R)-pantoate | intracellular | 3.5.1.22 | UMN798_0201 | -
MNXR9115_i: (R)-4-phosphopantoate:beta-alanine ligase (AMP-forming) | H(+) + diphosphate(3-) + AMP + (R)-4'-phosphopantothenate ⇌ beta-alanine zwitterion + (R)-4-phosphonatopantoate + ATP | intracellular | 6.3.2.36 | MetaCyc_GH9O_4618_MONOMER | -
MNXR4382_i: N-[(R)-4'-Phosphopantothenoyl]-L-cysteine carboxy-lyase | H(+) + N-[(R)-4-phosphonatopantothenoyl]-L-cysteinate ⇌ CO(2) + D-pantetheine 4'-phosphate | intracellular | 4.1.1.36 | UMN798_4051 or MetaCyc_GH9O_4618_MONOMER | -
MNXR35616_i: [Acyl-carrier-protein] 4'-pantetheine-phosphohydrolase | H2O + holo-[acyl-carrier protein] ⇌ apo-[acyl-carrier protein] + D-pantetheine 4'-phosphate | intracellular | 3.1.4.14 | UMN798_0444 or MetaCyc_GH9O_3177_MONOMER | -
MNXR35618_i: CoA:apo-[acyl-carrier-protein] pantetheinephosphotransferase | CoA + apo-[acyl-carrier protein] ⇌ adenosine 3',5'-bisphosphate + holo-[acyl-carrier protein] | intracellular | 2.7.8.-, 2.7.8.7 | UMN798_2782 or UMN798_3887 or MetaCyc_GH9O_347_MONOMER or MetaCyc_GH9O_4438_MONOMER | -
MNXR5843_i: ATP:pantothenate 4'-phosphotransferase | H(+) + D-pantetheine 4'-phosphate + ADP ⇌ pantetheine + ATP | intracellular | 2.7.1.33, 2.7.1.34 | UMN798_4485 | -
MNXR4514_i: ATP:pantetheine-4'-phosphate adenylyltransferase | H(+) + ATP + D-pantetheine 4'-phosphate ⇌ diphosphate(3-) + 3'-dephospho-CoA(2-) | intracellular | 2.7.7.3 | UMN798_4046 or MetaCyc_GH9O_4613_MONOMER | -
MNXR1772_i: ATP:dephospho-CoA 3'-phosphotransferase | H(+) + CoA + ADP ⇌ ATP + 3'-dephospho-CoA(2-) | intracellular | 2.7.1.24 | UMN798_0155 or MetaCyc_GH9O_174_MONOMER | -
MNXR1773_i: Dephospho-CoA nucleotidohydrolase | H2O + 3'-dephospho-CoA(2-) ⇌ 2 H(+) + AMP + D-pantetheine 4'-phosphate | intracellular | 3.6.1.9 | UMN798_4046 | -
MNXR4401_i: (R)-4'-Phosphopantothenate:L-cysteine ligase | H(+) + diphosphate(3-) + AMP + N-[(R)-4-phosphonatopantothenoyl]-L-cysteinate ⇌ ATP + (R)-4'-phosphopantothenate + L-cysteine zwitterion | intracellular | 6.3.2.5 | UMN798_4051 | -
MNXR4400_i: (R)-4'-Phosphopantothenate:L-cysteine ligase | (R)-4'-phosphopantothenate + L-cysteine zwitterion + CTP(3-) ⇌ H(+) + diphosphate(3-) + CMP + N-[(R)-4-phosphonatopantothenoyl]-L-cysteinate | intracellular | 6.3.2.5 | UMN798_4051 or MetaCyc_GH9O_4618_MONOMER | -
MNXR15661_i: ATP:pantothenate 4'-phosphotransferase | H(+) + N-[(R)-4-phosphonatopantothenoyl]-L-cysteinate + ADP ⇌ ATP + N-[(R)-pantothenoyl]-L-cysteinate | intracellular | 2.7.1.33 | UMN798_4485 | -
MNXR4362_i: ATP:pantothenate 4'-phosphotransferase | H(+) + (R)-4'-phosphopantothenate + ADP ⇌ ATP + (R)-pantothenate | intracellular | 2.7.1.33 | UMN798_4485 or MetaCyc_GH9O_5116_MONOMER | -
MNXR5810_i: 5,6-Dihydrouracil:NAD+ oxidoreductase | H(+) + NADH(2-) + uracil ⇌ 5,6-dihydrouracil + NAD(+) | intracellular | 1.3.1.1 | MetaCyc_GH9O_827_MONOMER | -

Genes: UMN798_4240, UMN798_2516, UMN798_3981, MetaCyc_GH9O_4838_MONOMER, UMN798_3834, UMN798_4241, MetaCyc_GH9O_4839_MONOMER, UMN798_0128, UMN798_0129, UMN798_4125, UMN798_4126, UMN798_4238, UMN798_4239, MetaCyc_GH9O_146_MONOMER, MetaCyc_GH9O_147_MONOMER, MetaCyc_GH9O_4707_MONOMER, MetaCyc_GH9O_4708_MONOMER, MetaCyc_GH9O_4836_MONOMER, MetaCyc_GH9O_4837_MONOMER, UMN798_0201, MetaCyc_GH9O_222_MONOMER, UMN798_0200, MetaCyc_GH9O_221_MONOMER, UMN798_0155, MetaCyc_GH9O_174_MONOMER, UMN798_2782, UMN798_3887, MetaCyc_GH9O_347_MONOMER, MetaCyc_GH9O_4438_MONOMER, UMN798_0444, MetaCyc_GH9O_3177_MONOMER, UMN798_4485, UMN798_4051, MetaCyc_GH9O_4618_MONOMER, MetaCyc_GH9O_5116_MONOMER, UMN798_0477, UMN798_2778, MetaCyc_GH9O_351_MONOMER, UMN798_0202, MetaCyc_GH9O_224_MONOMER, UMN798_4246, MetaCyc_GH9O_4844_MONOMER, UMN798_4046, MetaCyc_GH9O_4613_MONOMER, MetaCyc_GH9O_827_MONOMER